Glycerophospholipid metabolism in an organism or community that the file does not name
Subsystem of ModelinRefCondition_4ahmmp (SystemsBioinformatics/cbmpy), a genome-scale metabolic model of an organism or community that the file does not name. It holds 24 reactions.
The model file names no subsystems; reactions are grouped by the subsystem or pathway that their identifiers have in BiGG, VMH, KEGG or MetaCyc, so a group may be only a fragment of its pathway.

- cis-hexadec-9-enoyl-[acyl-carrier protein] (n-C16_1) + Glycerol 3-phosphate → acyl carrier protein + 1-hexadec-9-enoyl-sn-glycerol 3-phosphate in the cytosol. glycerol-3-phosphate acyltransferase (C16_1) (EC 2.3.1.15), no gene assigned.
- cis-hexadec-9-enoyl-[acyl-carrier protein] (n-C16_1) + 1-hexadec-9-enoyl-sn-glycerol 3-phosphate → acyl carrier protein + 1,2-dihexadec-9-enoyl-sn-glycerol 3-phosphate in the cytosol. 1-hexadec-7-enoyl-sn-glycerol 3-phosphate O-acyltransferase (n-C16_1) (EC 2.3.1.51), no gene assigned.
- H2O + 1,2-dihexadec-9-enoyl-sn-glycerol 3-phosphate → Phosphate + 1,2-Diacyl-sn-glycerol (dihexadec-9-enoyl, n-C16_1) in the cytosol. Phosphatidate phosphatase (n-C16_1), no gene assigned.
- H+ + 1,2-dihexadec-9-enoyl-sn-glycerol 3-phosphate + CTP → Diphosphate + CDP-1,2-dihexadec-9-enoylglycerol in the cytosol. CDP-diacylglycerol synthetase (n-C16_1) (EC 2.7.7.41), no gene assigned.
- CDP-1,2-dihexadec-9-enoylglycerol + Glycerol 3-phosphate → H+ + CMP + Phosphatidylglycerophosphate (dihexadec-9-enoyl, n-C16_1) in the cytosol. Phosphatidylglycerol synthase (n-C16_1) (EC 2.7.8.5), no gene assigned.
- H2O + Phosphatidylglycerophosphate (dihexadec-9-enoyl, n-C16_1) → Phosphate + Phosphatidylglycerol (dihexadec-9-enoyl, n-C16_1) in the cytosol. phosphatidylglycerol phosphate phosphatase (n-C16_1) (EC 3.1.3.27), no gene assigned.
- Palmitoyl-ACP (n-C16_0ACP) + Glycerol 3-phosphate → acyl carrier protein + 1-hexadecanoyl-sn-glycerol 3-phosphate in the cytosol. glycerol-3-phosphate acyltransferase (C16_0) (EC 2.3.1.15), no gene assigned.
- Palmitoyl-ACP (n-C16_0ACP) + 1-hexadecanoyl-sn-glycerol 3-phosphate → acyl carrier protein + 1,2-dihexadecanoyl-sn-glycerol 3-phosphate in the cytosol. 1-hexadecanoyl-sn-glycerol 3-phosphate O-acyltransferase (n-C16_0) (EC 2.3.1.51), no gene assigned.
- H+ + 1,2-dihexadecanoyl-sn-glycerol 3-phosphate + CTP → Diphosphate + CDP-1,2-dihexadecanoylglycerol in the cytosol. CDP-diacylglycerol synthetase (n-C16_0) (EC 2.7.7.41), no gene assigned.
- CDP-1,2-dihexadecanoylglycerol + Glycerol 3-phosphate → H+ + CMP + Phosphatidylglycerophosphate (dihexadecanoyl, n-C16_0) in the cytosol. Phosphatidylglycerol synthase (n-C16_0) (EC 2.7.8.5), no gene assigned.
- H2O + Phosphatidylglycerophosphate (dihexadecanoyl, n-C16_0) → Phosphate + Phosphatidylglycerol (dihexadecanoyl, n-C16_0) in the cytosol. phosphatidylglycerol phosphate phosphatase (n-C16_0) (EC 3.1.3.27), no gene assigned.
- H2O + 1,2-dihexadecanoyl-sn-glycerol 3-phosphate → Phosphate + 1,2-Diacyl-sn-glycerol (dihexadecanoyl, n-C16_0) in the cytosol. Phosphatidate phosphatase (n-C16_0) (EC 3.1.3.4), no gene assigned.
- cis-octadec-11-enoyl-[acyl-carrier protein] (n-C18_1) + Glycerol 3-phosphate → acyl carrier protein + 1-octadec-11-enoyl-sn-glycerol 3-phosphate in the cytosol. glycerol-3-phosphate acyltransferase (C18_1) (EC 2.3.1.15), no gene assigned.
- 1-octadec-11-enoyl-sn-glycerol 3-phosphate + cis-octadec-11-enoyl-[acyl-carrier protein] (n-C18_1) → acyl carrier protein + 1,2-dioctadec-11-enoyl-sn-glycerol 3-phosphate in the cytosol. 1-octadec-7-enoyl-sn-glycerol 3-phosphate O-acyltransferase (n-C18_1) (EC 2.3.1.51), no gene assigned.
- H+ + 1,2-dioctadec-11-enoyl-sn-glycerol 3-phosphate + CTP → Diphosphate + CDP-1,2-dioctadec-11-enoylglycerol in the cytosol. CDP-diacylglycerol synthetase (n-C18_1) (EC 2.7.7.41), no gene assigned.
- CDP-1,2-dioctadec-11-enoylglycerol + Glycerol 3-phosphate → H+ + CMP + Phosphatidylglycerophosphate (dioctadec-11-enoyl, n-C18_1) in the cytosol. Phosphatidylglycerol synthase (n-C18_1) (EC 2.7.8.5), no gene assigned.
- H2O + Phosphatidylglycerophosphate (dioctadec-11-enoyl, n-C18_1) → Phosphate + Phosphatidylglycerol (dioctadec-enoyl, n-C18_1) in the cytosol. phosphatidylglycerol phosphate phosphatase (n-C18_1) (EC 3.1.3.27), no gene assigned.
- H2O + 1,2-dioctadec-11-enoyl-sn-glycerol 3-phosphate → Phosphate + 1,2-Diacyl-sn-glycerol (dioctadec-11-enoyl, n-C18_1) in the cytosol. Phosphatidate phosphatase (n-C18_1), no gene assigned.
- Octadecanoyl-ACP (n-C18_0ACP) + Glycerol 3-phosphate → acyl carrier protein + 1-octadecanoyl-sn-glycerol 3-phosphate in the cytosol. glycerol-3-phosphate acyltransferase (C18_0) (EC 2.3.1.15), no gene assigned.
- 1-octadecanoyl-sn-glycerol 3-phosphate + Octadecanoyl-ACP (n-C18_0ACP) → acyl carrier protein + 1,2-dioctadecanoyl-sn-glycerol 3-phosphate in the cytosol. 1-octadecanoyl-sn-glycerol 3-phosphate O-acyltransferase (n-C18_0) (EC 2.3.1.51), no gene assigned.
- H2O + 1,2-dioctadecanoyl-sn-glycerol 3-phosphate → Phosphate + 1,2-Diacyl-sn-glycerol (dioctadecanoyl, n-C18_0) in the cytosol. Phosphatidate phosphatase (n-C18_0), no gene assigned.
- H+ + 1,2-dioctadecanoyl-sn-glycerol 3-phosphate + CTP → Diphosphate + CDP-1,2-dioctadecanoylglycerol in the cytosol. CDP-diacylglycerol synthetase (n-C18_0) (EC 2.7.7.41), no gene assigned.
- CDP-1,2-dioctadecanoylglycerol + Glycerol 3-phosphate → H+ + CMP + Phosphatidylglycerophosphate (dioctadecanoyl, n-C18_0) in the cytosol. Phosphatidylglycerol synthase (n-C18_0) (EC 2.7.8.5), no gene assigned.
- H2O + Phosphatidylglycerophosphate (dioctadecanoyl, n-C18_0) → Phosphate + Phosphatidylglycerol (dioctadecanoyl, n-C18_0) in the cytosol. phosphatidylglycerol phosphate phosphatase (n-C18_0) (EC 3.1.3.27), no gene assigned.